procollagen hydroxylation and glycosylation in an organism or community that the file does not name
Subsystem of metacyc_16_0_correct_with_REVERSE (sthiele/pyasp), a genome-scale metabolic model of an organism or community that the file does not name. It holds 5 reactions.
The model file names no subsystems; reactions are grouped by the subsystem or pathway that their identifiers have in BiGG, VMH, KEGG or MetaCyc, so a group may be only a fragment of its pathway.

1. collagen proline hydroxylase (RXN-11320)
   a hypoxia inducible factor (HIF) alpha subunit: + 2-oxoglutarate: C5H4O5 + oxygen: O2 ⇌ a trans-4-hydroxy-L-proline-HIF alpha subunit: + succinate: C4H4O4 + CO2: CO2  (CCO-CYTOSOL)

2. L-lysine-[procollagen],2-oxoglutarate:oxygen oxidoreductase (5-hydroxylating) (PROCOLLAGEN-LYSINE-5-DIOXYGENASE-RXN)
   a procollagen-L-lysine: + oxygen: O2 + 2-oxoglutarate: C5H4O5 ⇌ a procollagen-5-hydroxy-L-lysine: + CO2: CO2 + succinate: C4H4O4  (CCO-CYTOSOL)

3. Procollagen-L-proline,2-oxoglutarate:oxygen oxidoreductase (PROCOLLAGEN-PROLINE-3-DIOXYGENASE-RXN)
   oxygen: O2 + 2-oxoglutarate: C5H4O5 + [procollagen]-L-proline: ⇌ CO2: CO2 + succinate: C4H4O4 + procollagen-3-hydroxy-L-proline:  (CCO-CYTOSOL)

4. UDP galactose-collagen galactosyltransferase (PROCOLLAGEN-GALACTOSYLTRANSFERASE-RXN)
   a procollagen-5-hydroxy-L-lysine: + UDP-D-galactose: C15H22N2O17P2 ⇌ a procollagen 5-(galactosyloxy)-L-lysine: + H+: H + UDP: C9H11N2O12P2  (CCO-CYTOSOL)

5. UDP-glucose-collagenglucosyltransferase (PROCOLLAGEN-GLUCOSYLTRANSFERASE-RXN)
   UDP-D-glucose: C15H22N2O17P2 + a procollagen 5-(galactosyloxy)-L-lysine: ⇌ H+: H + 1,2-D-glucosyl-5-D-(galactosyloxy)-L-lysine-[procollagen]: + UDP: C9H11N2O12P2  (CCO-CYTOSOL)